AGORA2 Streptococcus mutans 14D: Tryptophan metabolism
Organism: Streptococcus mutans 14D
14 reactions and 14 genes.

1. 5-Hydroxy-L-Tryptophan Decarboxy-Lyase (5HLTDL), EC 4.1.1.28
   5-hydroxy-L-tryptophan + H+ => CO2 + Serotonin  (cytosol)
   Genes: WP_002277882.1 or SMU92_RS03145

2. 5-Hydroxykynurenamine Decarboxy-Lyase (5HXKYNDCL), EC 4.1.1.28
   5-hydroxykynurenine + H+ => 5-Hydroxykynurenamine + CO2  (cytosol)
   Genes: WP_002277882.1 or SMU92_RS03145

3. Acetyl Coenzyme A C-Acetyltransferase (ACACT1r), EC 2.3.1.9
   2 Acetyl-CoA <=> Acetoacetyl-CoA + CoA  (cytosol)

4. anthranilate synthase (ANS), EC 4.1.3.27
   chorismate + L-glutamine => anthranilate + L-glutamate + H+ + Pyruvate  (cytosol)
   Genes: 857113.3.1134_1.peg

5. anthranilate phosphoribosyltransferase (ANPRT), EC 2.4.2.18
   anthranilate + 5-Phospho-alpha-D-ribose 1-diphosphate => Diphosphate + N-(5-Phospho-D-ribosyl)anthranilate  (cytosol)
   Genes: 857113.3.1132_5.peg

6. phosphoribosylanthranilate isomerase (PRAI), EC 5.3.1.24
   N-(5-Phospho-D-ribosyl)anthranilate <=> 1-(2-Carboxyphenylamino)-1-deoxy-D-ribulose 5-phosphate  (cytosol)
   Genes: 857113.3.1130_6.peg

7. indole-3-glycerol-phosphate synthase (IGPS), EC 4.1.1.48
   1-(2-Carboxyphenylamino)-1-deoxy-D-ribulose 5-phosphate + H+ => C-(3-Indolyl)-glycerol 3-phosphate + CO2 + H2O  (cytosol)
   Genes: 857113.3.1131_9.peg

8. tryptophan synthase (indoleglycerol phosphate) (TRPS1), EC 4.2.1.20
   C-(3-Indolyl)-glycerol 3-phosphate + L-serine => Glyceraldehyde 3-phosphate + H2O + L-tryptophan  (cytosol)
   Genes: 857113.3.1128_10.peg or 857113.3.1129_11.peg

9. (1S,2R)-1-C-(indol-3-yl)glycerol 3-phosphate (TRPS3r), EC 4.2.1.20
   C-(3-Indolyl)-glycerol 3-phosphate <=> Glyceraldehyde 3-phosphate + Indole  (cytosol)
   Genes: SMU92_RS03930 and SMU92_RS03925

10. tryptophan synthase (indole) (TRPS2), EC 4.2.1.122, 4.2.1.20
   Indole + L-serine => H2O + L-tryptophan  (cytosol)
   Genes: SMU92_RS03925 and SMU92_RS03930

11. L-Tryptophan Decarboxy-Lyase (LTDCL), EC 4.1.1.28
   H+ + L-tryptophan => CO2 + Tryptamine  (cytosol)
   Genes: SMU92_RS03145 or WP_002277882.1

12. anthranilate synthase 2 (ANS2), EC 4.1.3.27
   chorismate + Ammonium => anthranilate + H2O + H+ + Pyruvate  (cytosol)
   Genes: SMU92_RS03900 and SMU92_RS03905

13. 5-(2-Formylethyl)-4,6-dihydroxypicolinate: NADP+ Oxidoreductase (FEDHPNTOR)
   5-(beta-Formylethyl)-4,6-dihydroxypicolinate + H2O + NADP+ <=> 5-(beta-Carboxyethyl)-4,6-dihydroxypicolinate + 2 H+ + NADPH  (cytosol)
   Genes: SMU92_RS05690 or WP_002264294.1

14. 5-(2-Formylethyl)-4,6-dihydroxypicolinate: NAD+ Oxidoreductase (FEDHPOR)
   5-(beta-Formylethyl)-4,6-dihydroxypicolinate + H2O + NAD+ <=> 5-(beta-Carboxyethyl)-4,6-dihydroxypicolinate + 2 H+ + NADH  (cytosol)
   Genes: SMU92_RS05690 or WP_002264294.1

Genes: WP_002277882.1, SMU92_RS03145, 857113.3.1132_5.peg, 857113.3.1134_1.peg, SMU92_RS03900, SMU92_RS03905, SMU92_RS05690, WP_002264294.1, 857113.3.1131_9.peg, 857113.3.1130_6.peg, 857113.3.1128_10.peg, 857113.3.1129_11.peg, SMU92_RS03925, SMU92_RS03930